Biosynthesis of cofactors - Oxynema aestuarii (part 2 of 2)
KEGG pathway oxy01240
Organism: Oxynema aestuarii (Prokaryotes > Bacteria > Cyanobacteriota > Oxynema)
Projected from a reference pathway through KEGG orthologs, so not all of it need apply to this organism.

## Riboflavin biosynthesis, plants and bacteria, GTP => riboflavin/FMN/FAD (module M00125, partly present)
Step 7: 6,7-Dimethyl-8-(D-ribityl)lumazine => Riboflavin. 2 6,7-Dimethyl-8-(D-ribityl)lumazine <=> Riboflavin + 5-Amino-6-(1-D-ribitylamino)uracil (R00066, EC 2.5.1.9). Catalysed by riboflavin synthase: HCG48_16125.
Step 8: Riboflavin => FMN. ATP + Riboflavin <=> ADP + FMN (R00549, EC 2.7.1.26). Catalysed by riboflavin kinase / FMN adenylyltransferase: HCG48_24075.
Step 9: FMN => FAD. ATP + FMN <=> Diphosphate + FAD (R00161, EC 2.7.7.2). Catalysed by riboflavin kinase / FMN adenylyltransferase: HCG48_24075.

## Cobalamin biosynthesis, cobyrinate a,c-diamide => cobalamin (module M00122, partly present)
Step 1: Cob(II)yrinate a,c diamide => Adenosyl cobyrinate a,c diamide. 2 ATP + 2 Cob(II)yrinate a,c diamide + [Reduced NADPH---hemoprotein reductase] <=> 2 Triphosphate + 2 Adenosyl cobyrinate a,c diamide + [Oxidized NADPH---hemoprotein reductase] (R12184, EC 2.5.1.17). Catalysed by cob(I)alamin adenosyltransferase: HCG48_17815; cob(I)alamin adenosyltransferase: cobO (HCG48_04715), HCG48_19775.
Step 2: Adenosyl cobyrinate a,c diamide => Adenosyl cobyrinate hexaamide. Adenosyl cobyrinate a,c diamide + 4 L-Glutamine + 4 ATP + 4 H2O <=> Adenosyl cobyrinate hexaamide + 4 L-Glutamate + 4 Orthophosphate + 4 ADP (R05225, EC 6.3.5.10). Catalysed by adenosylcobyric acid synthase: cobQ (HCG48_01955).
Step 3: Adenosyl cobyrinate hexaamide => Adenosyl cobinamide. ATP + Adenosyl cobyrinate hexaamide + (R)-1-Aminopropan-2-ol <=> ADP + Orthophosphate + Adenosyl cobinamide (R07302, EC 6.3.1.10). Catalysed by adenosylcobinamide-phosphate synthase: HCG48_24115.
Step 4: Adenosyl cobinamide => Adenosyl cobinamide phosphate. Adenosyl cobinamide + ATP <=> Adenosyl cobinamide phosphate + ADP (R05221, EC 2.7.1.156). Catalysed by adenosylcobinamide kinase / adenosylcobinamide-phosphate guanylyltransferase: cobU (HCG48_10950). Alternatively: Adenosyl cobinamide + GTP <=> Adenosyl cobinamide phosphate + GDP (R06558, EC 2.7.1.156). Catalysed by adenosylcobinamide kinase / adenosylcobinamide-phosphate guanylyltransferase: cobU.
Alternative to steps 3-4: Adenosyl cobyrinate hexaamide => Adenosyl cobinamide phosphate. Adenosyl cobyrinate hexaamide + D-1-Aminopropan-2-ol O-phosphate + ATP <=> Adenosyl cobinamide phosphate + ADP + Orthophosphate (R06529, EC 6.3.1.10). Catalysed by adenosylcobinamide-phosphate synthase: HCG48_24115.
Step 5: Adenosyl cobinamide phosphate => Adenosine-GDP-cobinamide. Adenosyl cobinamide phosphate + GTP <=> Adenosine-GDP-cobinamide + Diphosphate (R05222, EC 2.7.7.62). Catalysed by adenosylcobinamide kinase / adenosylcobinamide-phosphate guanylyltransferase: cobU.
Step 6: New starting compound: Dimethylbenzimidazole => N1-(5-Phospho-alpha-D-ribosyl)-5,6-dimethylbenzimidazole. Reaction R04148. No gene is listed for this step.
Step 7: N1-(5-Phospho-alpha-D-ribosyl)-5,6-dimethylbenzimidazole => alpha-Ribazole. Reaction R04594. No gene is listed for this step.
Step 8: Adenosine-GDP-cobinamide + alpha-Ribazole => Cobamide coenzyme. Cobamide coenzyme + GMP <=> Adenosine-GDP-cobinamide + alpha-Ribazole (R05223, EC 2.7.8.26). Catalysed by adenosylcobinamide-GDP ribazoletransferase: HCG48_09415.

## Pimeloyl-ACP biosynthesis, BioC-BioH pathway, malonyl-ACP => pimeloyl-ACP (module M00572, partly present)
Step 1: Malonyl-[acyl-carrier protein] => Malonyl-[acp] methyl ester. Reaction R09543. No gene is listed for this step.
Step 2: Malonyl-[acp] methyl ester => 3-Ketoglutaryl-[acp] methyl ester. Malonyl-[acp] methyl ester + Malonyl-[acyl-carrier protein] <=> 3-Ketoglutaryl-[acp] methyl ester + CO2 + Acyl-carrier protein (R10115, EC 2.3.1.179). Catalysed by 3-oxoacyl-[acyl-carrier-protein] synthase II: fabF (HCG48_00320), HCG48_17165.
Step 3: 3-Ketoglutaryl-[acp] methyl ester => 3-Hydroxyglutaryl-[acp] methyl ester. 3-Ketoglutaryl-[acp] methyl ester + NADPH + H+ <=> 3-Hydroxyglutaryl-[acp] methyl ester + NADP+ (R10116, EC 1.1.1.100). Catalysed by 3-oxoacyl-[acyl-carrier protein] reductase: fabG (HCG48_23065).
Step 4: 3-Hydroxyglutaryl-[acp] methyl ester => Enoylglutaryl-[acp] methyl ester. 3-Hydroxyglutaryl-[acp] methyl ester <=> Enoylglutaryl-[acp] methyl ester + H2O (R10117, EC 4.2.1.59). Catalysed by 3-hydroxyacyl-[acyl-carrier-protein] dehydratase: fabZ (HCG48_23800).
Step 5: Enoylglutaryl-[acp] methyl ester => Glutaryl-[acp] methyl ester. Enoylglutaryl-[acp] methyl ester + NADPH + H+ <=> Glutaryl-[acp] methyl ester + NADP+ (R10118, EC 1.3.1.10). Catalysed by enoyl-[acyl-carrier protein] reductase I: fabI (HCG48_19815).
Step 6: Glutaryl-[acp] methyl ester => 3-Ketopimeloyl-[acp] methyl ester. Glutaryl-[acp] methyl ester + Malonyl-[acyl-carrier protein] <=> 3-Ketopimeloyl-[acp] methyl ester + CO2 + Acyl-carrier protein (R10119, EC 2.3.1.179). Catalysed by 3-oxoacyl-[acyl-carrier-protein] synthase II: fabF, HCG48_17165.
Step 7: 3-Ketopimeloyl-[acp] methyl ester => 3-Hydroxypimeloyl-[acp] methyl ester. 3-Ketopimeloyl-[acp] methyl ester + NADPH + H+ <=> 3-Hydroxypimeloyl-[acp] methyl ester + NADP+ (R10120, EC 1.1.1.100). Catalysed by 3-oxoacyl-[acyl-carrier protein] reductase: fabG.
Step 8: 3-Hydroxypimeloyl-[acp] methyl ester => Enoylpimeloyl-[acp] methyl ester. 3-Hydroxypimeloyl-[acp] methyl ester <=> Enoylpimeloyl-[acp] methyl ester + H2O (R10121, EC 4.2.1.59). Catalysed by 3-hydroxyacyl-[acyl-carrier-protein] dehydratase: fabZ.
Step 9: Enoylpimeloyl-[acp] methyl ester => Pimeloyl-[acyl-carrier protein] methyl ester. Enoylpimeloyl-[acp] methyl ester + NADPH + H+ <=> Pimeloyl-[acyl-carrier protein] methyl ester + NADP+ (R10122, EC 1.3.1.10). Catalysed by enoyl-[acyl-carrier protein] reductase I: fabI.
Step 10: Pimeloyl-[acyl-carrier protein] methyl ester => Pimeloyl-[acyl-carrier protein]. Reaction R09725. No gene is listed for this step.

## Heme biosynthesis, bacteria, glutamyl-tRNA => coproporphyrin III => heme (module M00926, partly present)
Step 1: L-Glutamyl-tRNA(Glu) => (S)-4-Amino-5-oxopentanoate. Reaction R04109 (HCG48_17930), as in step 2 of module M00121.
Step 2: (S)-4-Amino-5-oxopentanoate => 5-Aminolevulinate. Reaction R02272 (hemL), as in step 3 of module M00121.
Step 3: 5-Aminolevulinate => Porphobilinogen. Reaction R00036 (hemB), as in step 4 of module M00121.
Step 4: Porphobilinogen => Hydroxymethylbilane. Reaction R00084 (hemC), as in step 5 of module M00121.
Step 5: Hydroxymethylbilane => Uroporphyrinogen III. Reaction R03165 (HCG48_14390, cobA), as in step 6 of module M00121.
Step 6: Uroporphyrinogen III => Coproporphyrinogen III. Reaction R03197 (HCG48_01460), as in step 7 of module M00121.
Step 7: Coproporphyrinogen III => Coproporphyrin III. Coproporphyrinogen III + 3 Oxygen <=> Coproporphyrin III + 3 Hydrogen peroxide (R04178, EC 1.3.3.15). Catalysed by protoporphyrinogen/coproporphyrinogen III oxidase: hemG.
Step 8: Coproporphyrin III => Fe-coproporphyrin III. Fe-coproporphyrin III + 2 H+ <=> Coproporphyrin III + Fe2+ (R11329, EC 4.99.1.9). Catalysed by protoporphyrin/coproporphyrin ferrochelatase: HCG48_08630, HCG48_16240.
Step 9: Fe-coproporphyrin III => Heme. Reaction R11522. No gene is listed for this step.

## De novo pyrimidine biosynthesis, glutamine (+ PRPP) => UMP (module M00051, partly present)
Step 1: L-Glutamine => Carbamoyl phosphate. 2 ATP + L-Glutamine + HCO3- + H2O <=> 2 ADP + Orthophosphate + L-Glutamate + Carbamoyl phosphate (R00575, EC 6.3.5.5). Catalysed by carbamoyl-phosphate synthase large subunit: carB (HCG48_04340); carbamoyl-phosphate synthase small subunit: carA (HCG48_12290).
Step 2: Carbamoyl phosphate => N-Carbamoyl-L-aspartate. Carbamoyl phosphate + L-Aspartate <=> Orthophosphate + N-Carbamoyl-L-aspartate (R01397, EC 2.1.3.2). Catalysed by aspartate carbamoyltransferase catalytic subunit: HCG48_10375.
Step 3: N-Carbamoyl-L-aspartate => (S)-Dihydroorotate. (S)-Dihydroorotate + H2O <=> N-Carbamoyl-L-aspartate (R01993, EC 3.5.2.3). Catalysed by dihydroorotase: HCG48_15050, pyrC (HCG48_18810).
Step 4: (S)-Dihydroorotate => Orotate. (S)-Dihydroorotate + Fumarate <=> Orotate + Succinate (R01867, EC 1.3.98.1). Catalysed by dihydroorotate dehydrogenase (fumarate): HCG48_06495. Alternatively: (S)-Dihydroorotate + Quinone <=> Orotate + Hydroquinone (R01868, EC 1.3.5.2). Catalysed by dihydroorotate dehydrogenase: HCG48_24055.
Step 5: Orotate + 5-Phospho-alpha-D-ribose 1-diphosphate => Orotidine 5'-phosphate. Orotidine 5'-phosphate + Diphosphate <=> Orotate + 5-Phospho-alpha-D-ribose 1-diphosphate (R01870, EC 2.4.2.10). Catalysed by orotate phosphoribosyltransferase: HCG48_07815; uridine monophosphate synthetase: HCG48_23260.
Step 6: Orotidine 5'-phosphate => UMP. Orotidine 5'-phosphate <=> UMP + CO2 (R00965, EC 4.1.1.23). Catalysed by orotidine-5'-phosphate decarboxylase: pyrF (HCG48_06870); uridine monophosphate synthetase: HCG48_23260.

## Thiamine biosynthesis, prokaryotes, AIR (+ DXP/tyrosine) => TMP/TPP (module M00127, partly present)
Step 1: Sulfur-carrier protein => Adenylyl-[sulfur-carrier protein]. Reaction R07459. No gene is listed for this step.
Step 2: Adenylyl-[sulfur-carrier protein] => Thiocarboxy-[sulfur-carrier protein]. Reaction R07461. No gene is listed for this step.
Step 3: New starting compound: L-Tyrosine => Iminoglycine. Reaction R10246. No gene is listed for this step.
Step 4: 1-Deoxy-D-xylulose 5-phosphate + Iminoglycine + Thiocarboxy-[sulfur-carrier protein] => 2-[(2R,5Z)-2-Carboxy-4-methylthiazol-5(2H)-ylidene]ethyl phosphate. 1-Deoxy-D-xylulose 5-phosphate + Iminoglycine + Thiocarboxy-[sulfur-carrier protein] <=> 2-[(2R,5Z)-2-Carboxy-4-methylthiazol-5(2H)-ylidene]ethyl phosphate + Sulfur-carrier protein + 2 H2O (R10247, EC 2.8.1.10). Catalysed by thiazole synthase: thiO (HCG48_18430).
Step 5: 2-[(2R,5Z)-2-Carboxy-4-methylthiazol-5(2H)-ylidene]ethyl phosphate => 2-(2-Carboxy-4-methylthiazol-5-yl)ethyl phosphate. Reaction R09977. No gene is listed for this step.
Step 6: New starting compound: Aminoimidazole ribotide => 4-Amino-2-methyl-5-(phosphooxymethyl)pyrimidine. Aminoimidazole ribotide + S-Adenosyl-L-methionine <=> 4-Amino-2-methyl-5-(phosphooxymethyl)pyrimidine + 5'-Deoxyadenosine + L-Methionine + Formate + CO (R03472, EC 4.1.99.17). Catalysed by phosphomethylpyrimidine synthase: thiC (HCG48_07830).
Step 7: 4-Amino-2-methyl-5-(phosphooxymethyl)pyrimidine => 4-Amino-5-hydroxymethyl-2-methylpyrimidine diphosphate. ATP + 4-Amino-2-methyl-5-(phosphooxymethyl)pyrimidine <=> ADP + 4-Amino-5-hydroxymethyl-2-methylpyrimidine diphosphate (R04509, EC 2.7.4.7). Catalysed by hydroxymethylpyrimidine/phosphomethylpyrimidine kinase: thiD (HCG48_10560).
Step 8: 4-Amino-5-hydroxymethyl-2-methylpyrimidine diphosphate + 2-(2-Carboxy-4-methylthiazol-5-yl)ethyl phosphate => Thiamin monophosphate. 4-Amino-5-hydroxymethyl-2-methylpyrimidine diphosphate + 2-(2-Carboxy-4-methylthiazol-5-yl)ethyl phosphate <=> Thiamin monophosphate + Diphosphate + CO2 (R10712, EC 2.5.1.3). Catalysed by thiamine-phosphate pyrophosphorylase: HCG48_04575.
Step 9: Thiamin monophosphate => Thiamin diphosphate. ATP + Thiamin monophosphate <=> ADP + Thiamin diphosphate (R00617, EC 2.7.4.16). Catalysed by thiamine-monophosphate kinase: HCG48_22260.

## Pantothenate biosynthesis, valine/L-aspartate => pantothenate (module M00119, partly present)
Step 1: L-Valine <=> 3-Methyl-2-oxobutanoic acid. Reaction R01214. No gene is listed for this step.
Step 2: 3-Methyl-2-oxobutanoic acid => 2-Dehydropantoate. 5,10-Methylenetetrahydrofolate + 3-Methyl-2-oxobutanoic acid + H2O <=> Tetrahydrofolate + 2-Dehydropantoate (R01226, EC 2.1.2.11). Catalysed by 3-methyl-2-oxobutanoate hydroxymethyltransferase: panB (HCG48_09545).
Step 3: 2-Dehydropantoate => (R)-Pantoate. (R)-Pantoate + NADP+ <=> 2-Dehydropantoate + NADPH + H+ (R02472, EC 1.1.1.169). Catalysed by 2-dehydropantoate 2-reductase: HCG48_06670.
Step 4: New starting compound: L-Aspartate => beta-Alanine. L-Aspartate <=> beta-Alanine + CO2 (R00489, EC 4.1.1.11). Catalysed by aspartate 1-decarboxylase: HCG48_21570.
Step 5: (R)-Pantoate + beta-Alanine => Pantothenate. ATP + (R)-Pantoate + beta-Alanine <=> AMP + Diphosphate + Pantothenate (R02473, EC 6.3.2.1). Catalysed by pantoate ligase / CMP/dCMP kinase: HCG48_19985.

## C1-unit interconversion, prokaryotes (module M00140, partly present)
Step 1: Tetrahydrofolate => 5,10-Methylenetetrahydrofolate. 5,10-Methylenetetrahydrofolate + Glycine + H2O <=> Tetrahydrofolate + L-Serine (R00945, EC 2.1.2.1). Catalysed by glycine hydroxymethyltransferase: HCG48_20990.
Step 2: 5,10-Methylenetetrahydrofolate <=> 5,10-Methenyltetrahydrofolate. 5,10-Methylenetetrahydrofolate + NADP+ <=> 5,10-Methenyltetrahydrofolate + NADPH (R01220, EC 1.5.1.5). Catalysed by methylenetetrahydrofolate dehydrogenase (NADP+) / methenyltetrahydrofolate cyclohydrolase: folD (HCG48_17975).
Step 3: 5,10-Methenyltetrahydrofolate <=> 10-Formyltetrahydrofolate. 5,10-Methenyltetrahydrofolate + H2O <=> 10-Formyltetrahydrofolate + H+ (R01655, EC 3.5.4.9). Catalysed by methylenetetrahydrofolate dehydrogenase (NADP+) / methenyltetrahydrofolate cyclohydrolase: folD.
Step 4: 10-Formyltetrahydrofolate => Tetrahydrofolate. Reaction R00943. No gene is listed for this step.

## Further reactions
Chorismate <=> 4-Hydroxybenzoate. 4-Hydroxybenzoate + Pyruvate <=> Chorismate (R01302, EC 4.1.3.40). Catalysed by chorismate lyase: HCG48_15960.
4-Hydroxybenzoate + all-trans-Polyprenyl diphosphate => 4-Hydroxy-3-polyprenylbenzoate. all-trans-Polyprenyl diphosphate + 4-Hydroxybenzoate <=> 4-Hydroxy-3-polyprenylbenzoate + Diphosphate (R05000, EC 2.5.1.39). Catalysed by 4-hydroxybenzoate polyprenyltransferase: HCG48_15755.
4-Hydroxy-3-polyprenylbenzoate => 2-Polyprenylphenol. 2-Polyprenylphenol + CO2 <=> 4-Hydroxy-3-polyprenylbenzoate (R04985, EC 4.1.1.98). Catalysed by 4-hydroxy-3-polyprenylbenzoate decarboxylase: HCG48_09465; flavin prenyltransferase: HCG48_06655.
2-Polyprenyl-6-methoxyphenol => 2-Methoxy-6-all-trans-polyprenyl-1,4-benzoquinol. 2-Polyprenyl-6-methoxyphenol + Oxygen <=> 2-Methoxy-6-all-trans-polyprenyl-1,4-benzoquinol + H2O (R12658, EC 1.14.13.-). Catalysed by 2-octaprenyl-6-methoxyphenol hydroxylase: HCG48_17535.
L-Kynurenine => 3-Hydroxy-L-kynurenine. L-Kynurenine + Oxygen + NADPH + H+ <=> 3-Hydroxy-L-kynurenine + NADP+ + H2O (R01960, EC 1.14.13.9). Catalysed by kynurenine 3-monooxygenase: HCG48_24260.
D-Fructose 6-phosphate => D-Mannose 6-phosphate. D-Mannose 6-phosphate <=> D-Fructose 6-phosphate (R00772, EC 5.3.1.8). Catalysed by mannose-6-phosphate isomerase: HCG48_08915, HCG48_19960.
7,8-Dihydroneopterin => 6-(Hydroxymethyl)-7,8-dihydropterin. 7,8-Dihydroneopterin <=> Glycolaldehyde + 6-(Hydroxymethyl)-7,8-dihydropterin (R03504, EC 4.1.2.25). Catalysed by 7,8-dihydroneopterin aldolase/epimerase/oxygenase: folB (HCG48_05795).
6-(Hydroxymethyl)-7,8-dihydropterin => Dihydropteroate. 6-(Hydroxymethyl)-7,8-dihydropterin + 4-Aminobenzoate <=> Dihydropteroate + H2O (R03066, EC 2.5.1.15). Catalysed by dihydropteroate synthase: folP (HCG48_14050).
6-Hydroxymethyl-7,8-dihydropterin diphosphate => Dihydropteroate. 6-Hydroxymethyl-7,8-dihydropterin diphosphate + 4-Aminobenzoate <=> Diphosphate + Dihydropteroate (R03067, EC 2.5.1.15). Catalysed by dihydropteroate synthase: folP.
Dihydropteroate => Dihydrofolate. ATP + Dihydropteroate + L-Glutamate <=> ADP + Orthophosphate + Dihydrofolate (R02237, EC 6.3.2.12, 6.3.2.17). Catalysed by dihydrofolate synthase / folylpolyglutamate synthase: HCG48_08040.
D-Glucose 1-phosphate => UDP-glucose. UTP + D-Glucose 1-phosphate <=> Diphosphate + UDP-glucose (R00289, EC 2.7.7.9). Catalysed by UTP--glucose-1-phosphate uridylyltransferase: HCG48_23160.
UDP-glucose => UDP-glucuronate. UDP-glucose + H2O + 2 NAD+ <=> UDP-glucuronate + 2 NADH + 2 H+ (R00286, EC 1.1.1.22). Catalysed by UDPglucose 6-dehydrogenase: HCG48_21435.
3-Amino-2-oxopropyl phosphate => Pyridoxine phosphate. 3-Amino-2-oxopropyl phosphate + 1-Deoxy-D-xylulose 5-phosphate <=> Pyridoxine phosphate + Orthophosphate + 2 H2O (R05838, EC 2.6.99.2). Catalysed by pyridoxine 5-phosphate synthase: HCG48_17950.
Pyridoxine phosphate => Pyridoxal phosphate. Pyridoxine phosphate + Oxygen <=> Hydrogen peroxide + Pyridoxal phosphate (R00278, EC 1.4.3.5). Catalysed by pyridoxamine 5'-phosphate oxidase: HCG48_12210.
Thiamin monophosphate => Thiamine. Thiamin monophosphate + H2O <=> Thiamine + Orthophosphate (R02135, EC 3.1.3.1). Catalysed by alkaline phosphatase: HCG48_16395.
5-Amino-6-(1-D-ribitylamino)uracil => 5-Amino-5-(4-hydroxybenzyl)-6-(D-ribitylimino)-5,6-dihydrouracil. 5-Amino-6-(1-D-ribitylamino)uracil + L-Tyrosine + S-Adenosyl-L-methionine <=> 5-Amino-5-(4-hydroxybenzyl)-6-(D-ribitylimino)-5,6-dihydrouracil + Iminoglycine + L-Methionine + 5'-Deoxyadenosine (R12161, EC 2.5.1.147). Catalysed by 5-amino-6-(D-ribitylamino)uracil---L-tyrosine 4-hydroxyphenyl transferase: cofH (HCG48_14355).
5-Amino-5-(4-hydroxybenzyl)-6-(D-ribitylimino)-5,6-dihydrouracil => 7,8-Didemethyl-8-hydroxy-5-deazariboflavin. 5-Amino-5-(4-hydroxybenzyl)-6-(D-ribitylimino)-5,6-dihydrouracil + S-Adenosyl-L-methionine <=> 7,8-Didemethyl-8-hydroxy-5-deazariboflavin + Ammonia + L-Methionine + 5'-Deoxyadenosine (R12162, EC 4.3.1.32). Catalysed by 7,8-didemethyl-8-hydroxy-5-deazariboflavin synthase: cofG (HCG48_04405).
7,8-Diaminononanoate => Dethiobiotin. ATP + 7,8-Diaminononanoate + CO2 <=> ADP + Orthophosphate + Dethiobiotin (R03182, EC 6.3.3.3). Catalysed by dethiobiotin synthetase: bioD.
(2R)-O-Phospho-3-sulfolactate => (2R)-3-Sulfolactate. (2R)-O-Phospho-3-sulfolactate + H2O <=> (2R)-3-Sulfolactate + Orthophosphate (R05789, EC 3.1.3.71). Catalysed by 2-phosphosulfolactate phosphatase: HCG48_15850.
3-Aminopropanal => beta-Alanine. 3-Aminopropanal + NAD+ + H2O <=> beta-Alanine + NADH + H+ (R00904, EC 1.2.1.3). Catalysed by aldehyde dehydrogenase (NAD+): HCG48_01405.
gamma-L-Glutamyl-L-cysteine => Glutathione. ATP + gamma-L-Glutamyl-L-cysteine + Glycine <=> ADP + Orthophosphate + Glutathione (R00497, EC 6.3.2.3). Catalysed by glutathione synthase: gshB (HCG48_18735).
2-Methyl-6-solanyl-1,4-benzoquinol => Plastoquinol-9. S-Adenosyl-L-methionine + 2-Methyl-6-solanyl-1,4-benzoquinol <=> S-Adenosyl-L-homocysteine + Plastoquinol-9 (R10709, EC 2.1.1.295). Catalysed by MPBQ/MSBQ methyltransferase: HCG48_08780.
7,8-Dihydroneopterin 3'-triphosphate => 7,8-Dihydroneopterin. 7,8-Dihydroneopterin 3'-triphosphate + 3 H2O <=> 7,8-Dihydroneopterin + 3 Orthophosphate (R04620, EC 3.1.3.1). Catalysed by alkaline phosphatase: HCG48_16395; alkaline phosphatase D: HCG48_03065, HCG48_22870.
Chorismate => 4-Amino-4-deoxychorismate. Chorismate + L-Glutamine <=> 4-Amino-4-deoxychorismate + L-Glutamate (R01716, EC 2.6.1.85). Catalysed by para-aminobenzoate synthetase component I: HCG48_02890.
Heme => Heme O. Heme + H2O + trans,trans-Farnesyl diphosphate <=> Heme O + Diphosphate (R07411, EC 2.5.1.141). Catalysed by heme o synthase: HCG48_03370.
GTP => 7,8-Dihydroneopterin 3'-triphosphate. GTP + H2O <=> 7,8-Dihydroneopterin 3'-triphosphate + Formate (R00424, EC 3.5.4.16). Catalysed by GTP cyclohydrolase IA: folE (HCG48_05080), folE (HCG48_15910).
7,8-Dihydroneopterin 3'-triphosphate => 6-Pyruvoyltetrahydropterin. 7,8-Dihydroneopterin 3'-triphosphate <=> 6-Pyruvoyltetrahydropterin + Triphosphate (R04286, EC 4.2.3.12). Catalysed by 6-pyruvoyltetrahydropterin/6-carboxytetrahydropterin synthase: HCG48_13690.
4-Methyl-5-(2-phosphooxyethyl)thiazole + 4-Amino-5-hydroxymethyl-2-methylpyrimidine diphosphate => Thiamin monophosphate. 4-Amino-5-hydroxymethyl-2-methylpyrimidine diphosphate + 4-Methyl-5-(2-phosphooxyethyl)thiazole <=> Diphosphate + Thiamin monophosphate (R03223, EC 2.5.1.3). Catalysed by thiamine-phosphate pyrophosphorylase: HCG48_04575.
NAD+ => NADP+. ATP + NAD+ <=> ADP + NADP+ (R00104, EC 2.7.1.23). Catalysed by NAD+ kinase: HCG48_12940, HCG48_16625.
Tetrahydrofolate <=> THF-L-glutamate. ATP + Tetrahydrofolate + L-Glutamate <=> ADP + Orthophosphate + THF-L-glutamate (R00942, EC 6.3.2.17). Catalysed by dihydrofolate synthase / folylpolyglutamate synthase: HCG48_08040.
Thiamine => 5-(2-Hydroxyethyl)-4-methylthiazole + 4-Amino-5-hydroxymethyl-2-methylpyrimidine. Thiamine + H2O <=> 4-Amino-5-hydroxymethyl-2-methylpyrimidine + 5-(2-Hydroxyethyl)-4-methylthiazole + H+ (R02133, EC 3.5.99.2). Catalysed by thiaminase (transcriptional activator TenA): tenA (HCG48_22550).
4-Amino-5-hydroxymethyl-2-methylpyrimidine => 4-Amino-2-methyl-5-(phosphooxymethyl)pyrimidine. ATP + 4-Amino-5-hydroxymethyl-2-methylpyrimidine <=> ADP + 4-Amino-2-methyl-5-(phosphooxymethyl)pyrimidine (R03471, EC 2.7.1.49). Catalysed by hydroxymethylpyrimidine/phosphomethylpyrimidine kinase: thiD.
Enzyme N6-(dihydrolipoyl)lysine <=> Enzyme N6-(lipoyl)lysine. Enzyme N6-(dihydrolipoyl)lysine + NAD+ <=> Enzyme N6-(lipoyl)lysine + NADH + H+ (R07618, EC 1.8.1.4). Catalysed by dihydrolipoyl dehydrogenase: lpdA (HCG48_15045).
L-Methionine => S-Adenosyl-L-methionine. Orthophosphate + Diphosphate + S-Adenosyl-L-methionine <=> ATP + L-Methionine + H2O (R00177, EC 2.5.1.6). Catalysed by S-adenosylmethionine synthetase: HCG48_02015.
Nicotinate => Nicotinate D-ribonucleotide. Nicotinate D-ribonucleotide + Diphosphate + ADP + Orthophosphate <=> Nicotinate + 5-Phospho-alpha-D-ribose 1-diphosphate + ATP + H2O + H+ (R01724, EC 6.3.4.21). Catalysed by nicotinate phosphoribosyltransferase: HCG48_24315.
Cob(I)alamin => Cobamide coenzyme. ATP + Cob(I)alamin <=> Triphosphate + Cobamide coenzyme (R01492, EC 2.5.1.17). Catalysed by cob(I)alamin adenosyltransferase: HCG48_17815; cob(I)alamin adenosyltransferase: cobO, HCG48_19775.
3-(4-Hydroxyphenyl)pyruvate => Homogentisate. 3-(4-Hydroxyphenyl)pyruvate + Oxygen <=> Homogentisate + CO2 (R02521, EC 1.13.11.27). Catalysed by 4-hydroxyphenylpyruvate dioxygenase: hppD (HCG48_09155).
L-Cysteine => [Enzyme]-S-sulfanylcysteine. [Enzyme]-cysteine + L-Cysteine <=> [Enzyme]-S-sulfanylcysteine + L-Alanine (R07460, EC 2.8.1.7). Catalysed by cysteine desulfurase: HCG48_03365, HCG48_10185.
Octanoic acid => [Lipoyl-carrier protein E2]-N6-octanoyl-L-lysine. ATP + Octanoic acid + Lipoyl-carrier protein E2 <=> [Lipoyl-carrier protein E2]-N6-octanoyl-L-lysine + AMP + Diphosphate (R12429, EC 6.3.1.20). Catalysed by lipoate---protein ligase: HCG48_15885.
THF-polyglutamate <=> THF-polyglutamate. ATP + THF-polyglutamate(n) + L-Glutamate <=> ADP + Orthophosphate + THF-polyglutamate(n+1) (R04241, EC 6.3.2.17). Catalysed by dihydrofolate synthase / folylpolyglutamate synthase: HCG48_08040.

## Other genes on the map
folK (HCG48_11760): 2-amino-4-hydroxy-6-hydroxymethyldihydropteridine diphosphokinase [K00950; EC 2.7.6.3]

## Modules complete in this genome
Tocopherol/tocotorienol biosynthesis, homogentisate + phytyl/geranylgeranyl-PP => tocopherol/tocotorienol (M00112)
Adenine ribonucleotide biosynthesis, IMP => ADP,ATP (M00049)
Pyrimidine ribonucleotide biosynthesis, UMP => UDP/UTP,CDP/CTP (M00052)
NAD biosynthesis, aspartate => quinolinate => NAD (M00115)
Coenzyme A biosynthesis, pantothenate => CoA (M00120)
Heme biosynthesis, plants and bacteria, glutamate => heme (M00121)
Lipoic acid biosynthesis, plants and bacteria, octanoyl-ACP => dihydrolipoyl-E2/H (M00881)
Molybdenum cofactor biosynthesis, GTP => molybdenum cofactor (M00880)
Phylloquinone biosynthesis, chorismate (+ phytyl-PP) => phylloquinol (M00932)
Biotin biosynthesis, BioU pathway, pimeloyl-ACP/CoA => biotin (M00950)
